One subsystem of nies144 (asaldivar93/haematococcus_lacustris), a genome-scale metabolic model of an organism or community that the file does not name: 8 reactions.

- ADP [chloroplast] + 4 H+ [thylakoid] + Phosphate [chloroplast] → ATP [chloroplast] + 3 H+ [chloroplast] + H2O [thylakoid]. ATP synthase (EC 3.6.3.14), no gene assigned. MetaNetX MNXR96136.
- 2 H+ [chloroplast] + 2 Plastocyanin(Cu2+) [thylakoid] + reduced plastoquinone [thylakoid] → 4 H+ [thylakoid] + 2 Plastocyanin(Cu+) [thylakoid] + oxidized plastoquinone [thylakoid]. cytochrome b6/f complex, no gene assigned. MetaNetX MNXR96463.
- Oxidized ferredoxin + 2 Plastocyanin(Cu+) + 2 photon (406 to 454 nm, indigo/blue) → Reduced ferredoxin + 2 Plastocyanin(Cu2+) in the thylakoid. photosystem I (blue light-activated), no gene assigned. MetaNetX MNXR103256.
- Reduced ferredoxin [thylakoid] + 2 H+ [chloroplast] + Plastocyanin(Cu2+) [thylakoid] → Oxidized ferredoxin [thylakoid] + 2 H+ [thylakoid] + Plastocyanin(Cu+) [thylakoid]. Cyclic Electron Flow, no gene assigned. MetaNetX MNXR96582.
- Oxidized ferredoxin + 2 Plastocyanin(Cu+) + 2 photon (662 to 691 nm, red) → Reduced ferredoxin + 2 Plastocyanin(Cu2+) in the thylakoid. photosystem I (red light-activated), no gene assigned. MetaNetX MNXR103257.
- Reduced ferredoxin [thylakoid] + H+ [chloroplast] + NADP+ [chloroplast] → Oxidized ferredoxin [thylakoid] + NADPH [chloroplast]. ferredoxin---NADP+ reductase, no gene assigned. MetaNetX MNXR99610.
- 2 H2O + 4 photon (378 to 482 nm, violet/blue) + 2 oxidized plastoquinone → O2 (Dummy metabolite to resolve Type IV path) + 2 reduced plastoquinone in the thylakoid. photosystem II (blue light-activated), no gene assigned. MetaNetX MNXR103253.
- 2 H2O + 4 photon (659 to 684 nm, red) + 2 oxidized plastoquinone → O2 (Dummy metabolite to resolve Type IV path) + 2 reduced plastoquinone in the thylakoid. photosystem II (red light-activated), no gene assigned. MetaNetX MNXR103254.

Subsystem: G Photosynthesis